Pathway: Pentose phosphate pathway - Streptomyces noursei ATCC 11455
KEGG pathway snr00030
Organism: Streptomyces noursei ATCC 11455 (Prokaryotes > Bacteria > Actinomycetota > Streptomyces)
Projected from a reference pathway through KEGG orthologs, so not all of it need apply to this organism.
Class: Metabolism > Carbohydrate metabolism

Pentose phosphate pathway (Pentose phosphate cycle) (module M00004, complete in this genome)
1) beta-D-Glucose 6-phosphate => D-Glucono-1,5-lactone 6-phosphate. beta-D-Glucose 6-phosphate + NADP+ <=> D-Glucono-1,5-lactone 6-phosphate + NADPH + H+ (R02736, EC 1.1.1.363, 1.1.1.49). Catalysed by glucose-6-phosphate 1-dehydrogenase: zwf (SNOUR_30695). Alternatively: beta-D-Glucose 6-phosphate + NAD+ <=> D-Glucono-1,5-lactone 6-phosphate + NADH + H+ (R10907, EC 1.1.1.363). Catalysed by glucose-6-phosphate 1-dehydrogenase: zwf.
2) D-Glucono-1,5-lactone 6-phosphate => 6-Phospho-D-gluconate. D-Glucono-1,5-lactone 6-phosphate + H2O <=> 6-Phospho-D-gluconate (R02035, EC 3.1.1.31). Catalysed by 6-phosphogluconolactonase: pgl (SNOUR_30685); 6-phosphogluconolactonase: SNOUR_08595.
3) 6-Phospho-D-gluconate => D-Ribulose 5-phosphate. 6-Phospho-D-gluconate + NADP+ <=> D-Ribulose 5-phosphate + CO2 + NADPH + H+ (R01528, EC 1.1.1.44). Catalysed by 6-phosphogluconate dehydrogenase: yqeC (SNOUR_21240). Alternatively: 6-Phospho-D-gluconate + NAD+ <=> D-Ribulose 5-phosphate + CO2 + NADH + H+ (R10221, EC 1.1.1.343). Catalysed by 6-phosphogluconate dehydrogenase: yqeC.
4) D-Ribulose 5-phosphate <=> D-Xylulose 5-phosphate (R01529, EC 5.1.3.1). Catalysed by ribulose-phosphate 3-epimerase: rpe (SNOUR_33115).
5) From the product of step 3: D-Ribulose 5-phosphate <=> D-Ribose 5-phosphate. D-Ribose 5-phosphate <=> D-Ribulose 5-phosphate (R01056, EC 5.3.1.6). Catalysed by ribose 5-phosphate isomerase B: rpiB (SNOUR_27190).
6) D-Ribose 5-phosphate + D-Xylulose 5-phosphate <=> Sedoheptulose 7-phosphate + D-Glyceraldehyde 3-phosphate. Sedoheptulose 7-phosphate + D-Glyceraldehyde 3-phosphate <=> D-Ribose 5-phosphate + D-Xylulose 5-phosphate (R01641, EC 2.2.1.1). Catalysed by transketolase: fas2 (SNOUR_08745), tkt1 (SNOUR_30705), tkt2 (SNOUR_36960).
7) Sedoheptulose 7-phosphate + D-Glyceraldehyde 3-phosphate <=> D-Erythrose 4-phosphate + D-Fructose 6-phosphate (R08575, EC 2.2.1.2). Catalysed by transaldolase: tal2 (SNOUR_30700).
8) D-Erythrose 4-phosphate + D-Xylulose 5-phosphate <=> D-Fructose 6-phosphate + D-Glyceraldehyde 3-phosphate. D-Fructose 6-phosphate + D-Glyceraldehyde 3-phosphate <=> D-Erythrose 4-phosphate + D-Xylulose 5-phosphate (R01067, EC 2.2.1.1). Catalysed by transketolase: fas2, tkt1, tkt2.
9) D-Fructose 6-phosphate <=> alpha-D-Glucose 6-phosphate. alpha-D-Glucose 6-phosphate <=> D-Fructose 6-phosphate (R13199, EC 5.3.1.9). Catalysed by glucose-6-phosphate isomerase: pgi (SNOUR_30680).
10) alpha-D-Glucose 6-phosphate <=> beta-D-Glucose 6-phosphate (R02739, EC 5.3.1.9). Catalysed by glucose-6-phosphate isomerase: pgi.

Formaldehyde assimilation, ribulose monophosphate pathway (module M00345, partly present)
1) D-Ribulose 5-phosphate + Formaldehyde <=> D-arabino-Hex-3-ulose 6-phosphate. Reaction R05338. No gene is listed for this step.
2) D-arabino-Hex-3-ulose 6-phosphate <=> D-Fructose 6-phosphate. Reaction R05339. No gene is listed for this step.
3) D-Fructose 6-phosphate => D-Fructose 1,6-bisphosphate. ATP + D-Fructose 6-phosphate <=> ADP + D-Fructose 1,6-bisphosphate (R00756, EC 2.7.1.11). Catalysed by 6-phosphofructokinase 2: SNOUR_02555; ATP-dependent phosphofructokinase / diphosphate-dependent phosphofructokinase: pfkA3 (SNOUR_05765), pfkA2 (SNOUR_14515), pfkA1 (SNOUR_29760).
4) D-Fructose 1,6-bisphosphate <=> D-Glyceraldehyde 3-phosphate. D-Fructose 1,6-bisphosphate <=> Glycerone phosphate + D-Glyceraldehyde 3-phosphate (R01068, EC 4.1.2.13). Catalysed by fructose-bisphosphate aldolase, class II: SNOUR_09120, fba (SNOUR_22110).

Further reactions
2-Dehydro-3-deoxy-6-phospho-D-gluconate <=> D-Glyceraldehyde 3-phosphate + Pyruvate (R05605, EC 4.1.2.14). Catalysed by 2-dehydro-3-deoxyphosphogluconate aldolase / (4S)-4-hydroxy-2-oxoglutarate aldolase: SNOUR_11035, SNOUR_28815.
D-Ribose 5-phosphate <=> 5-Phospho-alpha-D-ribose 1-diphosphate. ATP + D-Ribose 5-phosphate <=> AMP + 5-Phospho-alpha-D-ribose 1-diphosphate (R01049, EC 2.7.6.1). Catalysed by ribose-phosphate pyrophosphokinase: prs (SNOUR_24745).
2-Dehydro-3-deoxy-D-gluconate => 2-Dehydro-3-deoxy-6-phospho-D-gluconate. ATP + 2-Dehydro-3-deoxy-D-gluconate <=> ADP + 2-Dehydro-3-deoxy-6-phospho-D-gluconate (R01541, EC 2.7.1.45). Catalysed by 2-dehydro-3-deoxygluconokinase: kdgK (SNOUR_16365), SNOUR_28415.
D-Xylulose 5-phosphate => D-Glyceraldehyde 3-phosphate. D-Xylulose 5-phosphate + Orthophosphate <=> Acetyl phosphate + D-Glyceraldehyde 3-phosphate + H2O (R01621, EC 4.1.2.9). Catalysed by xylulose-5-phosphate/fructose-6-phosphate phosphoketolase: SNOUR_34015.
D-Fructose 6-phosphate <=> D-Fructose 1,6-bisphosphate. Diphosphate + D-Fructose 6-phosphate <=> Orthophosphate + D-Fructose 1,6-bisphosphate (R00764, EC 2.7.1.90). Catalysed by ATP-dependent phosphofructokinase / diphosphate-dependent phosphofructokinase: pfkA3, pfkA2, pfkA1.
D-Fructose 1,6-bisphosphate => D-Fructose 6-phosphate. D-Fructose 1,6-bisphosphate + H2O <=> D-Fructose 6-phosphate + Orthophosphate (R00762, EC 3.1.3.11). Catalysed by fructose-1,6-bisphosphatase II: glpX (SNOUR_16095).
alpha-D-Glucose 6-phosphate <=> beta-D-Fructose 6-phosphate (R02740, EC 5.3.1.9). Catalysed by glucose-6-phosphate isomerase: pgi.
D-Gluconic acid => 6-Phospho-D-gluconate. ATP + D-Gluconic acid <=> ADP + 6-Phospho-D-gluconate (R01737, EC 2.7.1.12). Catalysed by gluconokinase: SNOUR_16905.
D-Ribose <=> D-Ribose 5-phosphate. ATP + D-Ribose <=> ADP + D-Ribose 5-phosphate (R01051, EC 2.7.1.15). Catalysed by ribokinase: SNOUR_28220.
2-Deoxy-D-ribose 5-phosphate <=> D-Glyceraldehyde 3-phosphate. 2-Deoxy-D-ribose 5-phosphate <=> D-Glyceraldehyde 3-phosphate + Acetaldehyde (R01066, EC 4.1.2.4). Catalysed by deoxyribose-phosphate aldolase: SNOUR_16705.
Deoxyribose <=> 2-Deoxy-D-ribose 5-phosphate. 2-Deoxy-D-ribose 5-phosphate + ADP <=> Deoxyribose + ATP (R02750, EC 2.7.1.15). Catalysed by ribokinase: SNOUR_28220.

Modules complete in this genome
Pentose phosphate pathway (Pentose phosphate cycle) (M00004)
PRPP biosynthesis, ribose-5P => PRPP (M00005)
Pentose phosphate pathway, oxidative phase, glucose-6P => ribulose-5P (M00006)
Pentose phosphate pathway, non-oxidative phase, fructose-6P => ribose-5P (M00007)
